A KEGG organism pathway
Organism: Bacillus spizizenii TU-B-10 (Prokaryotes > Bacteria > Bacilli > Bacillus)
Genes are placed on KEGG's reference pathway by orthology. The organism may not use every step.

Interactions and regulation (reference wiring, genes placed by orthology):
Key: -> activation, -| inhibition, => induced expression, =| repressed expression, --- binding, -+- dissociation, ..> indirect effect, -/- lost interaction, ... state change.
GYO_4254 [dltD] --- GYO_4252 [dltB]
dltC --- D-Alanine

Genes:
cwlD (GYO_0180): germination-specific N-acetylmuramoyl-L-alanine amidase CwlD [K01448; EC 3.5.1.28]
cwlC (GYO_2100): sporulation-specific N-acetylmuramoyl-L-alanine amidase CwlC [K01448; EC 3.5.1.28]
GYO_2665: N-acetylmuramoyl-L-alanine amidase [K01448; EC 3.5.1.28]
GYO_2998: N-acetylmuramoyl-L-alanine amidase YrvJ [K01448; EC 3.5.1.28]
GYO_3915: N-acetylmuramoyl-L-alanine amidase CwlB [K01448; EC 3.5.1.28]
ykuD (GYO_1740): spore protein YkuD [K19236]
GYO_2639: protein ErfK/srfK [K19236]
GYO_1609: trypsin domain protein [K04771; EC 3.4.21.107]
GYO_3603: putative serine protease do-like htrA [K04771; EC 3.4.21.107]
dltA (GYO_4251): D-alanine-activating enzyme [K03367; EC 6.1.1.13]
GYO_4252: protein DltB [K03739]
dltC (GYO_4253): D-alanyl carrier protein [K14188; EC 6.1.1.13]
GYO_4254: protein DltD [K03740]
GYO_1111: YfiX [K14205; EC 2.3.2.3]

Name of this pathway: Cationic antimicrobial peptide (CAMP) resistance - Bacillus spizizenii TU-B-10
KEGG pathway bst01503
Class: Human Diseases > Drug resistance: antimicrobial

Cationic antimicrobial peptides (CAMPs) play an important role in host defense against microbial infection and are key components of the innate immune response. These are found among all classes of life ranging from prokaryotes to humans. In addition to the natural peptides, thousands of synthetic variants have been produced. CAMPs weaken the integrity of the bacterial inner and outer membranes and subsequently kill bacterial cells. On the other hand, bacteria have developed a number of mechanisms against CAMPs. These resistance mechanisms include decreased affinity to CAMPs by substitution of anionic cell surface constituents with cationic molecules; biosynthesis and crosslinking of cell envelope components; external trapping mechanisms that bind or neutralize the CAMPs by direct secretion of proteins, or the release of CAMPs binding molecules from the host cell surface; membrane efflux pumps; and production of peptidases.
